iJDZ836_SEED_model (Fxe/biomodels): Exchange and demand reactions
Organism: Neurospora crassa OR74A
75 reactions.

Boundary reactions, extracellular space, both ways: H+; Sucrose; H2O; Phosphate; Pyruvate; Glycerol; Sulfate; Purine; Cytosine; Choline; Formate; Quinate; Allantoate; Uracil; Oxaloacetate; Urea; Cl-; Nitrate; beta-D-Glucose; Adenine; CO2; Xylose; L-Proline; Nitrite; GTP; GDP; L-Methionine; L-Arginine; Guanine; Nicotinamide; Anthranilate; Quinolinate; Riboflavin; 3-Hydroxy-L-kynurenine; Ethanol; Xylitol; Acetate; Butyrate; D-Methionine; L-Cysteine; L-Glutamine; L-Glutamate; Glutarate; L-Leucine; L-Lysine; L-Phenylalanine; L-Serine; Sulfite; L-Threonine; L-Tryptophan; L-Tyrosine; L-Asparagine; D-Mannitol; Melezitose; Maltose; beta-D-Ribofuranose; beta-L-Arabinose; beta D-Galactose; D-Glyceraldehyde; Melibiose; Glycine; L-Aspartate; Sorbitol; Maltotetraose; Fumarate; Propionate; Gly-Met; Gly-Gln; Ala-Leu; Ala-His; L-Histidine; Ala-Gln; Glycylglycine; Spermidine.

Boundary reactions, cytosol_0, both ways: Biomass.